One subsystem of EMBL GEMs Pseudomonas otitidis DSM 17224, a genome-scale metabolic model of Pseudomonas otitidis DSM 17224: 3 reactions and 3 genes.
The model file names no subsystems; reactions are grouped by the subsystem or pathway that their identifiers have in BiGG, VMH, KEGG or MetaCyc, so a group may be only a fragment of its pathway.

reaction | equation | compartment | EC | gene rule | PMID
Glyoxalate carboligase | 2 Glyoxylate + H+ → 2-Hydroxy-3-oxopropanoate + CO2 | cytosol | 4.1.1.47 | WP_074968085.1 | -
Glycolate dehydrogenase (NAD) | Glyoxylate + H+ + NADH → Glycolate + NAD+ | cytosol | 1.1.1.79 | WP_003152798.1 or WP_074970167.1 | -
Glycolate dehydrogenase (NADP) | Glyoxylate + H+ + NADPH → Glycolate + NADP+ | cytosol | 1.1.1.79 | WP_003152798.1 or WP_074970167.1 | -

Subsystem: Glyoxylate Metabolism